(R)- and (S)-3-hydroxybutanoate biosynthesis (engineered) in an organism or community that the file does not name
Subsystem of Mada85 (Talon-Jost/SynCom), a genome-scale metabolic model of an organism or community that the file does not name. It holds 30 reactions and 11 genes.

1. Acetyl-CoA:acetyl-CoA C-acetyltransferase, EC 2.3.1.16, 2.3.1.9
   2 Acetyl-CoA <=> CoA + Acetoacetyl-CoA  (cytosol)
   Genes: gnl_DSMZ_unitig_0_quiver_consensus_118994_117825 or gnl_DSMZ_unitig_0_quiver_consensus_1453431_1452274 or gnl_DSMZ_unitig_0_quiver_consensus_1499749_1500939 or gnl_DSMZ_unitig_0_quiver_consensus_3282040_3280847 or gnl_DSMZ_unitig_0_quiver_consensus_40658_41860 or gnl_DSMZ_unitig_0_quiver_consensus_521762_522949

2. (S)-3-Hydroxybutanoyl-CoA:NAD+ oxidoreductase, EC 1.1.1.35
   NAD + (S)-3-Hydroxybutyryl-CoA <=> H+ + NADH + Acetoacetyl-CoA  (cytosol)
   Genes: gnl_DSMZ_unitig_0_quiver_consensus_3280824_3278668 or gnl_DSMZ_unitig_0_quiver_consensus_41899_44052

3. (R)-3-Hydroxybutanoyl-CoA:NADP+ oxidoreductase, EC 1.1.1.36
   H+ + NADPH + Acetoacetyl-CoA => NADP + (R)-3-Hydroxybutanoyl-CoA  (cytosol)
   Genes: gnl_DSMZ_unitig_0_quiver_consensus_3280824_3278668 or gnl_DSMZ_unitig_0_quiver_consensus_41899_44052

4. (S)-3-Hydroxybutanoyl-CoA:NADP+ oxidoreductase, EC 1.1.1.36
   2 H+ + NADPH + Acetoacetyl-CoA => NADP + 3-Hydroxybutanoyl-CoA  (cytosol)
   Genes: gnl_DSMZ_unitig_0_quiver_consensus_3280824_3278668 or gnl_DSMZ_unitig_0_quiver_consensus_41899_44052 or gnl_DSMZ_unitig_0_quiver_consensus_2365080_2365853

5. 3_Hydroxybutyryl_CoA_reductase, EC 1.1.1.36
   NAD + M_3_Hydroxybutyryl_CoA <=> 2 H+ + NADH + Acetoacetyl-CoA  (cytosol)
   Genes: gnl_DSMZ_unitig_0_quiver_consensus_3280824_3278668 or gnl_DSMZ_unitig_0_quiver_consensus_41899_44052

6. butanoyl-CoA:acetyl-CoA C-butanoyltransferase, EC 2.3.1.9, 2.3.1.16
   Acetyl-CoA + Butyryl-CoA <=> CoA + 3-Oxohexanoyl-CoA  (cytosol)
   Genes: gnl_DSMZ_unitig_0_quiver_consensus_1499749_1501008 or gnl_DSMZ_unitig_0_quiver_consensus_2292460_2293506

7. (S)-Hydroxyhexanoyl-CoA:NAD+ oxidoreductase, EC 1.1.1.35
   NAD + (S)-Hydroxyhexanoyl-CoA <=> H+ + NADH + 3-Oxohexanoyl-CoA  (cytosol)
   Genes: gnl_DSMZ_unitig_0_quiver_consensus_3280824_3278668 or gnl_DSMZ_unitig_0_quiver_consensus_41899_44052

8. (3R)-3-Hydroxyacyl-CoA:NADP+ oxidoreductase, EC 1.1.1.36
   H+ + NADPH + 3-Oxohexanoyl-CoA <=> NADP + (R)-Hydroxyhexanoyl-CoA  (cytosol)
   Genes: gnl_DSMZ_unitig_0_quiver_consensus_3280824_3278668 or gnl_DSMZ_unitig_0_quiver_consensus_41899_44052

9. (S)-3-Hydroxyhexadecanoyl-CoA:NAD+ oxidoreductase, EC 1.1.1.35
   NAD + (S)-3-Hydroxyhexadecanoyl-CoA <=> H+ + NADH + 3-Oxopalmitoyl-CoA  (cytosol)
   Genes: gnl_DSMZ_unitig_0_quiver_consensus_3280824_3278668 or gnl_DSMZ_unitig_0_quiver_consensus_41899_44052

10. (S)-3-Hydroxydodecanoyl-CoA:NAD+ oxidoreductase, EC 1.1.1.35
   NAD + (S)-3-Hydroxydodecanoyl-CoA <=> H+ + NADH + 3-Oxododecanoyl-CoA  (cytosol)
   Genes: gnl_DSMZ_unitig_0_quiver_consensus_3280824_3278668 or gnl_DSMZ_unitig_0_quiver_consensus_41899_44052

11. (R)-Hydroxyacyl-CoA:NADP oxidoreductase, EC 1.1.1.36
   H+ + NADPH + 3-Oxododecanoyl-CoA <=> NADP + (R)-3-Hydroxydodecanoyl-CoA  (cytosol)
   Genes: gnl_DSMZ_unitig_0_quiver_consensus_3280824_3278668 or gnl_DSMZ_unitig_0_quiver_consensus_41899_44052

12. (S)-Hydroxydecanoyl-CoA:NAD+ oxidoreductase, EC 1.1.1.35
   NAD + (S)-Hydroxydecanoyl-CoA <=> H+ + NADH + 3-Oxodecanoyl-CoA  (cytosol)
   Genes: gnl_DSMZ_unitig_0_quiver_consensus_3280824_3278668 or gnl_DSMZ_unitig_0_quiver_consensus_41899_44052

13. (3R)-3-Hydroxyacyl-CoA:NADP+ oxidoreductase, EC 1.1.1.36
   H+ + NADPH + 3-Oxodecanoyl-CoA <=> NADP + (R)-Hydroxydecanoyl-CoA  (cytosol)
   Genes: gnl_DSMZ_unitig_0_quiver_consensus_3280824_3278668 or gnl_DSMZ_unitig_0_quiver_consensus_41899_44052

14. (S)-Hydroxyoctanoyl-CoA:NAD+ oxidoreductase, EC 1.1.1.35
   NAD + (S)-Hydroxyoctanoyl-CoA <=> H+ + NADH + 3-Oxooctanoyl-CoA  (cytosol)
   Genes: gnl_DSMZ_unitig_0_quiver_consensus_3280824_3278668 or gnl_DSMZ_unitig_0_quiver_consensus_41899_44052

15. (3R)-3-Hydroxyacyl-CoA:NADP+ oxidoreductase, EC 1.1.1.36
   H+ + NADPH + 3-Oxooctanoyl-CoA <=> NADP + (R)-Hydroxyoctanoyl-CoA  (cytosol)
   Genes: gnl_DSMZ_unitig_0_quiver_consensus_3280824_3278668 or gnl_DSMZ_unitig_0_quiver_consensus_41899_44052

16. 3alpha,7alpha,24-trihydroxy-5beta-cholestanoyl-CoA:NAD+ oxidoreductase, EC 1.1.1.35
   NAD + 3alpha,7alpha,24-Trihydroxy-5beta-cholestanoyl-CoA <=> H+ + NADH + 3alpha,7alpha-Dihydroxy-5beta-24-oxocholestanoyl-CoA  (cytosol)
   Genes: gnl_DSMZ_unitig_0_quiver_consensus_3280824_3278668 or gnl_DSMZ_unitig_0_quiver_consensus_41899_44052

17. 3alpha,7alpha,12alpha,24-tetrahydroxy-5beta-cholestanoyl-CoA:NAD+ oxidoreductase, EC 1.1.1.35
   NAD + 3alpha,7alpha,12alpha,24-Tetrahydroxy-5beta-cholestanoyl-CoA <=> H+ + NADH + 3alpha,7alpha,12alpha-Trihydroxy-5beta-24-oxocholestanoyl-CoA  (cytosol)
   Genes: gnl_DSMZ_unitig_0_quiver_consensus_3280824_3278668 or gnl_DSMZ_unitig_0_quiver_consensus_41899_44052

18. 3alpha,7alpha,12alpha,24-tetrahydroxy-5beta-cholestanoyl-CoA:NAD+ oxidoreductase, EC 1.1.1.35
   NAD + (24R,25R)-3alpha,7alpha,12alpha,24-Tetrahydroxy-5beta-cholestan-26- oyl-CoA <=> H+ + NADH + 3alpha,7alpha,12alpha-Trihydroxy-5beta-24-oxocholestanoyl-CoA  (cytosol)
   Genes: gnl_DSMZ_unitig_0_quiver_consensus_3280824_3278668 or gnl_DSMZ_unitig_0_quiver_consensus_41899_44052

19. (3S)-3-Hydroxyacyl-CoA:NAD+ oxidoreductase, EC 1.1.1.35
   NAD + (Hydroxymethylphenyl)succinyl-CoA <=> H+ + NADH + Benzoylsuccinyl-CoA  (cytosol)
   Genes: gnl_DSMZ_unitig_0_quiver_consensus_3280824_3278668 or gnl_DSMZ_unitig_0_quiver_consensus_41899_44052

20. (S)-3-hydroxyacyl-CoA:NAD+ oxidoreductase, EC 1.1.1.35
   H+ + NADH + 3-Oxoadipyl-CoA => NAD + (3S)-3-Hydroxyadipyl-CoA  (cytosol)
   Genes: gnl_DSMZ_unitig_0_quiver_consensus_3280824_3278668 or gnl_DSMZ_unitig_0_quiver_consensus_41899_44052

21. (3S)-3-Hydroxyacyl-CoA:NAD+ oxidoreductase, EC 1.1.1.35
   NAD + (S)-3-Hydroxyacyl-CoA <=> H+ + NADH + 3-Oxoacyl-CoA  (cytosol)
   Genes: gnl_DSMZ_unitig_0_quiver_consensus_3280824_3278668 or gnl_DSMZ_unitig_0_quiver_consensus_41899_44052

22. (3R)-3-Hydroxyacyl-CoA:NADP+ oxidoreductase, EC 1.1.1.36
   NADP + (R)-3-Hydroxyacyl-CoA <=> H+ + NADPH + 3-Oxoacyl-CoA  (cytosol)
   Genes: gnl_DSMZ_unitig_0_quiver_consensus_3280824_3278668 or gnl_DSMZ_unitig_0_quiver_consensus_41899_44052

23. (S)-3-Hydroxytetradecanoyl-CoA:NAD+ oxidoreductase, EC 1.1.1.35
   H+ + NADH + 3-Oxotetradecanoyl-CoA => NAD + (S)-3-Hydroxytetradecanoyl-CoA  (cytosol)
   Genes: gnl_DSMZ_unitig_0_quiver_consensus_3280824_3278668 or gnl_DSMZ_unitig_0_quiver_consensus_41899_44052

24. rxn07680, EC 1.1.1.35
   NAD + 3-Hydroxy-OPC8-CoA <=> H+ + NADH + 3-Oxo-OPC8-CoA  (cytosol)
   Genes: gnl_DSMZ_unitig_0_quiver_consensus_3280824_3278668 or gnl_DSMZ_unitig_0_quiver_consensus_41899_44052

25. rxn07684, EC 1.1.1.35
   NAD + 3-Hydroxy-OPC6-CoA <=> H+ + NADH + 3-Oxo-OPC6-CoA  (cytosol)
   Genes: gnl_DSMZ_unitig_0_quiver_consensus_3280824_3278668 or gnl_DSMZ_unitig_0_quiver_consensus_41899_44052

26. rxn07688, EC 1.1.1.35
   NAD + 3-Hydroxy-OPC4-CoA <=> H+ + NADH + 3-Oxo-OPC4-CoA  (cytosol)
   Genes: gnl_DSMZ_unitig_0_quiver_consensus_3280824_3278668 or gnl_DSMZ_unitig_0_quiver_consensus_41899_44052

27. 3-hydroxy-5-methylhex-4-enoyl-CoA:NAD+ oxidoreductase, EC 1.1.1.35
   NAD + 3-Hydroxy-5-methylhex-4-enoyl-CoA <=> H+ + NADH + 5-Methyl-3-oxo-4-hexenoyl-CoA  (cytosol)
   Genes: gnl_DSMZ_unitig_0_quiver_consensus_3280824_3278668 or gnl_DSMZ_unitig_0_quiver_consensus_41899_44052

28. 3-hydroxyacyl-CoA dehydrogenase (3-oxooctadecanoyl-CoA), EC 1.1.1.35
   NAD + (S)-3-Hydroxyoctadecanoyl-CoA => H+ + NADH + 3-Oxostearoyl-CoA  (cytosol)
   Genes: gnl_DSMZ_unitig_0_quiver_consensus_3280824_3278668 or gnl_DSMZ_unitig_0_quiver_consensus_41899_44052

29. (3R)-3-Hydroxyacyl-CoA:NADP+ oxidoreductase, EC 1.1.1.36
   H+ + NADPH + 3-Oxotetradecanoyl-CoA <=> NADP + (R)-3-hydroxytetradecanoyl-coa  (cytosol)
   Genes: gnl_DSMZ_unitig_0_quiver_consensus_3280824_3278668 or gnl_DSMZ_unitig_0_quiver_consensus_41899_44052

30. 3-Hydroxy-2-methylpropanoate:NAD+ oxidoreductase, EC 1.1.1.35
   NAD + (2R)-3-hydroxy-2-methylpropanoate <=> H+ + NADH + (2S)-2-methyl-3-oxopropanoate  (cytosol)
   Genes: gnl_DSMZ_unitig_0_quiver_consensus_3280824_3278668 or gnl_DSMZ_unitig_0_quiver_consensus_41899_44052

Genes: gnl_DSMZ_unitig_0_quiver_consensus_118994_117825, gnl_DSMZ_unitig_0_quiver_consensus_1453431_1452274, gnl_DSMZ_unitig_0_quiver_consensus_1499749_1500939, gnl_DSMZ_unitig_0_quiver_consensus_3282040_3280847, gnl_DSMZ_unitig_0_quiver_consensus_40658_41860, gnl_DSMZ_unitig_0_quiver_consensus_521762_522949, gnl_DSMZ_unitig_0_quiver_consensus_1499749_1501008, gnl_DSMZ_unitig_0_quiver_consensus_2292460_2293506, gnl_DSMZ_unitig_0_quiver_consensus_3280824_3278668, gnl_DSMZ_unitig_0_quiver_consensus_41899_44052, gnl_DSMZ_unitig_0_quiver_consensus_2365080_2365853